Transport in an organism or community that the file does not name (part 56 of 67)
Subsystem of HepG2_ecModel (SysBioChalmers/EnzymeConstrained_humanModels), a genome-scale metabolic model of an organism or community that the file does not name. It holds 14305 reactions and 619 genes.
The model file names no subsystems; reactions are grouped by the subsystem or pathway that their identifiers have in BiGG, VMH, KEGG or MetaCyc, so a group may be only a fragment of its pathway.

12111. (reversible) (No4) (HMR_0327_REVNo4)
   0.00957854 prot_P33121 [extracellular] + pmet_HMR_0327_REV [cytosol] → AMP [cytosol] + PPi [cytosol] + tricosanoyl-CoA [cytosol]

12112. (reversible) (No5) (HMR_0327_REVNo5)
   0.00957854 prot_Q9UKU0 [extracellular] + pmet_HMR_0327_REV [cytosol] → AMP [cytosol] + PPi [cytosol] + tricosanoyl-CoA [cytosol]

12113. (reversible) (No6) (HMR_0327_REVNo6)
   0.00957854 prot_Q9ULC5 [extracellular] + pmet_HMR_0327_REV [cytosol] → AMP [cytosol] + PPi [cytosol] + tricosanoyl-CoA [cytosol]

12114. (reversible) (No1) (HMR_0331_REVNo1)
   0.00957854 prot_O60488 [extracellular] + pmet_HMR_0331_REV [cytosol] → AMP [cytosol] + PPi [cytosol] + tetracosanoyl-CoA [cytosol]

12115. (reversible) (No2) (HMR_0331_REVNo2)
   0.00957854 prot_O95573 [extracellular] + pmet_HMR_0331_REV [cytosol] → AMP [cytosol] + PPi [cytosol] + tetracosanoyl-CoA [cytosol]

12116. (reversible) (No3) (HMR_0331_REVNo3)
   0.00957854 prot_O14975 [extracellular] + pmet_HMR_0331_REV [cytosol] → AMP [cytosol] + PPi [cytosol] + tetracosanoyl-CoA [cytosol]

12117. (reversible) (No4) (HMR_0331_REVNo4)
   0.00957854 prot_P33121 [extracellular] + pmet_HMR_0331_REV [cytosol] → AMP [cytosol] + PPi [cytosol] + tetracosanoyl-CoA [cytosol]

12118. (reversible) (No5) (HMR_0331_REVNo5)
   0.00957854 prot_Q9UKU0 [extracellular] + pmet_HMR_0331_REV [cytosol] → AMP [cytosol] + PPi [cytosol] + tetracosanoyl-CoA [cytosol]

12119. (reversible) (No6) (HMR_0331_REVNo6)
   0.00957854 prot_Q9ULC5 [extracellular] + pmet_HMR_0331_REV [cytosol] → AMP [cytosol] + PPi [cytosol] + tetracosanoyl-CoA [cytosol]

12120. (reversible) (No1) (HMR_0337_REVNo1)
   0.00957854 prot_O60488 [extracellular] + pmet_HMR_0337_REV [cytosol] → (15Z)-tetracosenoyl-CoA [cytosol] + AMP [cytosol] + PPi [cytosol]

12121. (reversible) (No2) (HMR_0337_REVNo2)
   0.00957854 prot_O95573 [extracellular] + pmet_HMR_0337_REV [cytosol] → (15Z)-tetracosenoyl-CoA [cytosol] + AMP [cytosol] + PPi [cytosol]

12122. (reversible) (No3) (HMR_0337_REVNo3)
   0.00957854 prot_O14975 [extracellular] + pmet_HMR_0337_REV [cytosol] → (15Z)-tetracosenoyl-CoA [cytosol] + AMP [cytosol] + PPi [cytosol]

12123. (reversible) (No4) (HMR_0337_REVNo4)
   0.00957854 prot_P33121 [extracellular] + pmet_HMR_0337_REV [cytosol] → (15Z)-tetracosenoyl-CoA [cytosol] + AMP [cytosol] + PPi [cytosol]

12124. (reversible) (No5) (HMR_0337_REVNo5)
   0.00957854 prot_Q9UKU0 [extracellular] + pmet_HMR_0337_REV [cytosol] → (15Z)-tetracosenoyl-CoA [cytosol] + AMP [cytosol] + PPi [cytosol]

12125. (reversible) (No6) (HMR_0337_REVNo6)
   0.00957854 prot_Q9ULC5 [extracellular] + pmet_HMR_0337_REV [cytosol] → (15Z)-tetracosenoyl-CoA [cytosol] + AMP [cytosol] + PPi [cytosol]

12126. (reversible) (No1) (HMR_0341_REVNo1)
   0.00957854 prot_O60488 [extracellular] + pmet_HMR_0341_REV [cytosol] → AMP [cytosol] + hexacosanoyl-CoA [cytosol] + PPi [cytosol]

12127. (reversible) (No2) (HMR_0341_REVNo2)
   0.00957854 prot_O95573 [extracellular] + pmet_HMR_0341_REV [cytosol] → AMP [cytosol] + hexacosanoyl-CoA [cytosol] + PPi [cytosol]

12128. (reversible) (No3) (HMR_0341_REVNo3)
   0.00957854 prot_O14975 [extracellular] + pmet_HMR_0341_REV [cytosol] → AMP [cytosol] + hexacosanoyl-CoA [cytosol] + PPi [cytosol]

12129. (reversible) (No4) (HMR_0341_REVNo4)
   0.00957854 prot_P33121 [extracellular] + pmet_HMR_0341_REV [cytosol] → AMP [cytosol] + hexacosanoyl-CoA [cytosol] + PPi [cytosol]

12130. (reversible) (No5) (HMR_0341_REVNo5)
   0.00957854 prot_Q9UKU0 [extracellular] + pmet_HMR_0341_REV [cytosol] → AMP [cytosol] + hexacosanoyl-CoA [cytosol] + PPi [cytosol]

12131. (reversible) (No6) (HMR_0341_REVNo6)
   0.00957854 prot_Q9ULC5 [extracellular] + pmet_HMR_0341_REV [cytosol] → AMP [cytosol] + hexacosanoyl-CoA [cytosol] + PPi [cytosol]

12132. (reversible) (No1) (HMR_0345_REVNo1)
   0.00957854 prot_O60488 [extracellular] + pmet_HMR_0345_REV [cytosol] → AMP [cytosol] + hexacosenoyl-CoA [cytosol] + PPi [cytosol]

12133. (reversible) (No2) (HMR_0345_REVNo2)
   0.00957854 prot_O95573 [extracellular] + pmet_HMR_0345_REV [cytosol] → AMP [cytosol] + hexacosenoyl-CoA [cytosol] + PPi [cytosol]

12134. (reversible) (No3) (HMR_0345_REVNo3)
   0.00957854 prot_O14975 [extracellular] + pmet_HMR_0345_REV [cytosol] → AMP [cytosol] + hexacosenoyl-CoA [cytosol] + PPi [cytosol]

12135. (reversible) (No4) (HMR_0345_REVNo4)
   0.00957854 prot_P33121 [extracellular] + pmet_HMR_0345_REV [cytosol] → AMP [cytosol] + hexacosenoyl-CoA [cytosol] + PPi [cytosol]

12136. (reversible) (No5) (HMR_0345_REVNo5)
   0.00957854 prot_Q9UKU0 [extracellular] + pmet_HMR_0345_REV [cytosol] → AMP [cytosol] + hexacosenoyl-CoA [cytosol] + PPi [cytosol]

12137. (reversible) (No6) (HMR_0345_REVNo6)
   0.00957854 prot_Q9ULC5 [extracellular] + pmet_HMR_0345_REV [cytosol] → AMP [cytosol] + hexacosenoyl-CoA [cytosol] + PPi [cytosol]

12138. (reversible) (No1) (HMR_0349_REVNo1)
   0.00957854 prot_O60488 [extracellular] + pmet_HMR_0349_REV [cytosol] → AMP [cytosol] + linolenoyl-CoA [cytosol] + PPi [cytosol]

12139. (reversible) (No2) (HMR_0349_REVNo2)
   0.00957854 prot_O95573 [extracellular] + pmet_HMR_0349_REV [cytosol] → AMP [cytosol] + linolenoyl-CoA [cytosol] + PPi [cytosol]

12140. (reversible) (No3) (HMR_0349_REVNo3)
   0.00957854 prot_O14975 [extracellular] + pmet_HMR_0349_REV [cytosol] → AMP [cytosol] + linolenoyl-CoA [cytosol] + PPi [cytosol]

12141. (reversible) (No4) (HMR_0349_REVNo4)
   0.00957854 prot_P33121 [extracellular] + pmet_HMR_0349_REV [cytosol] → AMP [cytosol] + linolenoyl-CoA [cytosol] + PPi [cytosol]

12142. (reversible) (No5) (HMR_0349_REVNo5)
   0.00957854 prot_Q9UKU0 [extracellular] + pmet_HMR_0349_REV [cytosol] → AMP [cytosol] + linolenoyl-CoA [cytosol] + PPi [cytosol]

12143. (reversible) (No6) (HMR_0349_REVNo6)
   0.00957854 prot_Q9ULC5 [extracellular] + pmet_HMR_0349_REV [cytosol] → AMP [cytosol] + linolenoyl-CoA [cytosol] + PPi [cytosol]

12144. (reversible) (No1) (HMR_0353_REVNo1)
   0.00957854 prot_O60488 [extracellular] + pmet_HMR_0353_REV [cytosol] → (6Z,9Z,12Z,15Z)-octadecatetraenoyl-CoA [cytosol] + AMP [cytosol] + PPi [cytosol]

12145. (reversible) (No2) (HMR_0353_REVNo2)
   0.00957854 prot_O95573 [extracellular] + pmet_HMR_0353_REV [cytosol] → (6Z,9Z,12Z,15Z)-octadecatetraenoyl-CoA [cytosol] + AMP [cytosol] + PPi [cytosol]

12146. (reversible) (No3) (HMR_0353_REVNo3)
   0.00957854 prot_O14975 [extracellular] + pmet_HMR_0353_REV [cytosol] → (6Z,9Z,12Z,15Z)-octadecatetraenoyl-CoA [cytosol] + AMP [cytosol] + PPi [cytosol]

12147. (reversible) (No4) (HMR_0353_REVNo4)
   0.00957854 prot_P33121 [extracellular] + pmet_HMR_0353_REV [cytosol] → (6Z,9Z,12Z,15Z)-octadecatetraenoyl-CoA [cytosol] + AMP [cytosol] + PPi [cytosol]

12148. (reversible) (No5) (HMR_0353_REVNo5)
   0.00957854 prot_Q9UKU0 [extracellular] + pmet_HMR_0353_REV [cytosol] → (6Z,9Z,12Z,15Z)-octadecatetraenoyl-CoA [cytosol] + AMP [cytosol] + PPi [cytosol]

12149. (reversible) (No6) (HMR_0353_REVNo6)
   0.00957854 prot_Q9ULC5 [extracellular] + pmet_HMR_0353_REV [cytosol] → (6Z,9Z,12Z,15Z)-octadecatetraenoyl-CoA [cytosol] + AMP [cytosol] + PPi [cytosol]

12150. (reversible) (No1) (HMR_0357_REVNo1)
   0.00957854 prot_O60488 [extracellular] + pmet_HMR_0357_REV [cytosol] → (8Z,11Z,14Z,17Z)-eicosatetraenoyl-CoA [cytosol] + AMP [cytosol] + PPi [cytosol]

12151. (reversible) (No2) (HMR_0357_REVNo2)
   0.00957854 prot_O95573 [extracellular] + pmet_HMR_0357_REV [cytosol] → (8Z,11Z,14Z,17Z)-eicosatetraenoyl-CoA [cytosol] + AMP [cytosol] + PPi [cytosol]

12152. (reversible) (No3) (HMR_0357_REVNo3)
   0.00957854 prot_O14975 [extracellular] + pmet_HMR_0357_REV [cytosol] → (8Z,11Z,14Z,17Z)-eicosatetraenoyl-CoA [cytosol] + AMP [cytosol] + PPi [cytosol]

12153. (reversible) (No4) (HMR_0357_REVNo4)
   0.00957854 prot_P33121 [extracellular] + pmet_HMR_0357_REV [cytosol] → (8Z,11Z,14Z,17Z)-eicosatetraenoyl-CoA [cytosol] + AMP [cytosol] + PPi [cytosol]

12154. (reversible) (No5) (HMR_0357_REVNo5)
   0.00957854 prot_Q9UKU0 [extracellular] + pmet_HMR_0357_REV [cytosol] → (8Z,11Z,14Z,17Z)-eicosatetraenoyl-CoA [cytosol] + AMP [cytosol] + PPi [cytosol]

12155. (reversible) (No6) (HMR_0357_REVNo6)
   0.00957854 prot_Q9ULC5 [extracellular] + pmet_HMR_0357_REV [cytosol] → (8Z,11Z,14Z,17Z)-eicosatetraenoyl-CoA [cytosol] + AMP [cytosol] + PPi [cytosol]

12156. (reversible) (No1) (HMR_0361_REVNo1)
   0.00957854 prot_O60488 [extracellular] + pmet_HMR_0361_REV [cytosol] → (5Z,8Z,11Z,14Z,17Z)-eicosapentaenoyl-CoA [cytosol] + AMP [cytosol] + PPi [cytosol]

12157. (reversible) (No2) (HMR_0361_REVNo2)
   0.00957854 prot_O95573 [extracellular] + pmet_HMR_0361_REV [cytosol] → (5Z,8Z,11Z,14Z,17Z)-eicosapentaenoyl-CoA [cytosol] + AMP [cytosol] + PPi [cytosol]

12158. (reversible) (No3) (HMR_0361_REVNo3)
   0.00957854 prot_O14975 [extracellular] + pmet_HMR_0361_REV [cytosol] → (5Z,8Z,11Z,14Z,17Z)-eicosapentaenoyl-CoA [cytosol] + AMP [cytosol] + PPi [cytosol]

12159. (reversible) (No4) (HMR_0361_REVNo4)
   0.00957854 prot_P33121 [extracellular] + pmet_HMR_0361_REV [cytosol] → (5Z,8Z,11Z,14Z,17Z)-eicosapentaenoyl-CoA [cytosol] + AMP [cytosol] + PPi [cytosol]

12160. (reversible) (No5) (HMR_0361_REVNo5)
   0.00957854 prot_Q9UKU0 [extracellular] + pmet_HMR_0361_REV [cytosol] → (5Z,8Z,11Z,14Z,17Z)-eicosapentaenoyl-CoA [cytosol] + AMP [cytosol] + PPi [cytosol]

12161. (reversible) (No6) (HMR_0361_REVNo6)
   0.00957854 prot_Q9ULC5 [extracellular] + pmet_HMR_0361_REV [cytosol] → (5Z,8Z,11Z,14Z,17Z)-eicosapentaenoyl-CoA [cytosol] + AMP [cytosol] + PPi [cytosol]

12162. (reversible) (No1) (HMR_0365_REVNo1)
   0.00957854 prot_O60488 [extracellular] + pmet_HMR_0365_REV [cytosol] → (7Z,10Z,13Z,16Z,19Z)-docosapentaenoyl-CoA [cytosol] + AMP [cytosol] + PPi [cytosol]

12163. (reversible) (No2) (HMR_0365_REVNo2)
   0.00957854 prot_O95573 [extracellular] + pmet_HMR_0365_REV [cytosol] → (7Z,10Z,13Z,16Z,19Z)-docosapentaenoyl-CoA [cytosol] + AMP [cytosol] + PPi [cytosol]

12164. (reversible) (No3) (HMR_0365_REVNo3)
   0.00957854 prot_O14975 [extracellular] + pmet_HMR_0365_REV [cytosol] → (7Z,10Z,13Z,16Z,19Z)-docosapentaenoyl-CoA [cytosol] + AMP [cytosol] + PPi [cytosol]

12165. (reversible) (No4) (HMR_0365_REVNo4)
   0.00957854 prot_P33121 [extracellular] + pmet_HMR_0365_REV [cytosol] → (7Z,10Z,13Z,16Z,19Z)-docosapentaenoyl-CoA [cytosol] + AMP [cytosol] + PPi [cytosol]

12166. (reversible) (No5) (HMR_0365_REVNo5)
   0.00957854 prot_Q9UKU0 [extracellular] + pmet_HMR_0365_REV [cytosol] → (7Z,10Z,13Z,16Z,19Z)-docosapentaenoyl-CoA [cytosol] + AMP [cytosol] + PPi [cytosol]

12167. (reversible) (No6) (HMR_0365_REVNo6)
   0.00957854 prot_Q9ULC5 [extracellular] + pmet_HMR_0365_REV [cytosol] → (7Z,10Z,13Z,16Z,19Z)-docosapentaenoyl-CoA [cytosol] + AMP [cytosol] + PPi [cytosol]

12168. (reversible) (No1) (HMR_0369_REVNo1)
   0.000231481 prot_O60488 [extracellular] + pmet_HMR_0369_REV [cytosol] → (9Z,12Z,15Z,18Z,21Z)-TPA [cytosol] + ATP [cytosol] + CoA [cytosol]

12169. (reversible) (No2) (HMR_0369_REVNo2)
   0.000231481 prot_O95573 [extracellular] + pmet_HMR_0369_REV [cytosol] → (9Z,12Z,15Z,18Z,21Z)-TPA [cytosol] + ATP [cytosol] + CoA [cytosol]

12170. (reversible) (No3) (HMR_0369_REVNo3)
   0.000231481 prot_O14975 [extracellular] + pmet_HMR_0369_REV [cytosol] → (9Z,12Z,15Z,18Z,21Z)-TPA [cytosol] + ATP [cytosol] + CoA [cytosol]

12171. (reversible) (No4) (HMR_0369_REVNo4)
   0.000231481 prot_P33121 [extracellular] + pmet_HMR_0369_REV [cytosol] → (9Z,12Z,15Z,18Z,21Z)-TPA [cytosol] + ATP [cytosol] + CoA [cytosol]

12172. (reversible) (No5) (HMR_0369_REVNo5)
   0.000231481 prot_Q9UKU0 [extracellular] + pmet_HMR_0369_REV [cytosol] → (9Z,12Z,15Z,18Z,21Z)-TPA [cytosol] + ATP [cytosol] + CoA [cytosol]

12173. (reversible) (No6) (HMR_0369_REVNo6)
   0.000231481 prot_Q9ULC5 [extracellular] + pmet_HMR_0369_REV [cytosol] → (9Z,12Z,15Z,18Z,21Z)-TPA [cytosol] + ATP [cytosol] + CoA [cytosol]

12174. (reversible) (No1) (HMR_0373_REVNo1)
   0.000231481 prot_O60488 [extracellular] + pmet_HMR_0373_REV [cytosol] → (6Z,9Z,12Z,15Z,18Z,21Z)-THA [cytosol] + ATP [cytosol] + CoA [cytosol]

12175. (reversible) (No2) (HMR_0373_REVNo2)
   0.000231481 prot_O95573 [extracellular] + pmet_HMR_0373_REV [cytosol] → (6Z,9Z,12Z,15Z,18Z,21Z)-THA [cytosol] + ATP [cytosol] + CoA [cytosol]

12176. (reversible) (No3) (HMR_0373_REVNo3)
   0.000231481 prot_O14975 [extracellular] + pmet_HMR_0373_REV [cytosol] → (6Z,9Z,12Z,15Z,18Z,21Z)-THA [cytosol] + ATP [cytosol] + CoA [cytosol]

12177. (reversible) (No4) (HMR_0373_REVNo4)
   0.000231481 prot_P33121 [extracellular] + pmet_HMR_0373_REV [cytosol] → (6Z,9Z,12Z,15Z,18Z,21Z)-THA [cytosol] + ATP [cytosol] + CoA [cytosol]

12178. (reversible) (No5) (HMR_0373_REVNo5)
   0.000231481 prot_Q9UKU0 [extracellular] + pmet_HMR_0373_REV [cytosol] → (6Z,9Z,12Z,15Z,18Z,21Z)-THA [cytosol] + ATP [cytosol] + CoA [cytosol]

12179. (reversible) (No6) (HMR_0373_REVNo6)
   0.000231481 prot_Q9ULC5 [extracellular] + pmet_HMR_0373_REV [cytosol] → (6Z,9Z,12Z,15Z,18Z,21Z)-THA [cytosol] + ATP [cytosol] + CoA [cytosol]

12180. (reversible) (No1) (HMR_0377_REVNo1)
   0.00957854 prot_O60488 [extracellular] + pmet_HMR_0377_REV [cytosol] → (4Z,7Z,10Z,13Z,16Z,19Z)-docosahexaenoyl-CoA [cytosol] + AMP [cytosol] + PPi [cytosol]

12181. (reversible) (No2) (HMR_0377_REVNo2)
   0.00957854 prot_O95573 [extracellular] + pmet_HMR_0377_REV [cytosol] → (4Z,7Z,10Z,13Z,16Z,19Z)-docosahexaenoyl-CoA [cytosol] + AMP [cytosol] + PPi [cytosol]

12182. (reversible) (No3) (HMR_0377_REVNo3)
   0.00957854 prot_O14975 [extracellular] + pmet_HMR_0377_REV [cytosol] → (4Z,7Z,10Z,13Z,16Z,19Z)-docosahexaenoyl-CoA [cytosol] + AMP [cytosol] + PPi [cytosol]

12183. (reversible) (No4) (HMR_0377_REVNo4)
   0.00957854 prot_P33121 [extracellular] + pmet_HMR_0377_REV [cytosol] → (4Z,7Z,10Z,13Z,16Z,19Z)-docosahexaenoyl-CoA [cytosol] + AMP [cytosol] + PPi [cytosol]

12184. (reversible) (No5) (HMR_0377_REVNo5)
   0.00957854 prot_Q9UKU0 [extracellular] + pmet_HMR_0377_REV [cytosol] → (4Z,7Z,10Z,13Z,16Z,19Z)-docosahexaenoyl-CoA [cytosol] + AMP [cytosol] + PPi [cytosol]

12185. (reversible) (No6) (HMR_0377_REVNo6)
   0.00957854 prot_Q9ULC5 [extracellular] + pmet_HMR_0377_REV [cytosol] → (4Z,7Z,10Z,13Z,16Z,19Z)-docosahexaenoyl-CoA [cytosol] + AMP [cytosol] + PPi [cytosol]

12186. (reversible) (No1) (HMR_0381_REVNo1)
   0.000231481 prot_O60488 [extracellular] + pmet_HMR_0381_REV [cytosol] → (11Z,14Z,17Z)-eicosatrienoic acid [cytosol] + ATP [cytosol] + CoA [cytosol]

12187. (reversible) (No2) (HMR_0381_REVNo2)
   0.000231481 prot_O95573 [extracellular] + pmet_HMR_0381_REV [cytosol] → (11Z,14Z,17Z)-eicosatrienoic acid [cytosol] + ATP [cytosol] + CoA [cytosol]

12188. (reversible) (No3) (HMR_0381_REVNo3)
   0.000231481 prot_O14975 [extracellular] + pmet_HMR_0381_REV [cytosol] → (11Z,14Z,17Z)-eicosatrienoic acid [cytosol] + ATP [cytosol] + CoA [cytosol]

12189. (reversible) (No4) (HMR_0381_REVNo4)
   0.000231481 prot_P33121 [extracellular] + pmet_HMR_0381_REV [cytosol] → (11Z,14Z,17Z)-eicosatrienoic acid [cytosol] + ATP [cytosol] + CoA [cytosol]

12190. (reversible) (No5) (HMR_0381_REVNo5)
   0.000231481 prot_Q9UKU0 [extracellular] + pmet_HMR_0381_REV [cytosol] → (11Z,14Z,17Z)-eicosatrienoic acid [cytosol] + ATP [cytosol] + CoA [cytosol]

12191. (reversible) (No6) (HMR_0381_REVNo6)
   0.000231481 prot_Q9ULC5 [extracellular] + pmet_HMR_0381_REV [cytosol] → (11Z,14Z,17Z)-eicosatrienoic acid [cytosol] + ATP [cytosol] + CoA [cytosol]

12192. (reversible) (No1) (HMR_0385_REVNo1)
   0.000231481 prot_O60488 [extracellular] + pmet_HMR_0385_REV [cytosol] → 13,16,19-docosatrienoic acid [cytosol] + ATP [cytosol] + CoA [cytosol]

12193. (reversible) (No2) (HMR_0385_REVNo2)
   0.000231481 prot_O95573 [extracellular] + pmet_HMR_0385_REV [cytosol] → 13,16,19-docosatrienoic acid [cytosol] + ATP [cytosol] + CoA [cytosol]

12194. (reversible) (No3) (HMR_0385_REVNo3)
   0.000231481 prot_O14975 [extracellular] + pmet_HMR_0385_REV [cytosol] → 13,16,19-docosatrienoic acid [cytosol] + ATP [cytosol] + CoA [cytosol]

12195. (reversible) (No4) (HMR_0385_REVNo4)
   0.000231481 prot_P33121 [extracellular] + pmet_HMR_0385_REV [cytosol] → 13,16,19-docosatrienoic acid [cytosol] + ATP [cytosol] + CoA [cytosol]

12196. (reversible) (No5) (HMR_0385_REVNo5)
   0.000231481 prot_Q9UKU0 [extracellular] + pmet_HMR_0385_REV [cytosol] → 13,16,19-docosatrienoic acid [cytosol] + ATP [cytosol] + CoA [cytosol]

12197. (reversible) (No6) (HMR_0385_REVNo6)
   0.000231481 prot_Q9ULC5 [extracellular] + pmet_HMR_0385_REV [cytosol] → 13,16,19-docosatrienoic acid [cytosol] + ATP [cytosol] + CoA [cytosol]

12198. (reversible) (No1) (HMR_0389_REVNo1)
   0.000231481 prot_O60488 [extracellular] + pmet_HMR_0389_REV [cytosol] → 10,13,16,19-docosatetraenoic acid [cytosol] + ATP [cytosol] + CoA [cytosol]

12199. (reversible) (No2) (HMR_0389_REVNo2)
   0.000231481 prot_O95573 [extracellular] + pmet_HMR_0389_REV [cytosol] → 10,13,16,19-docosatetraenoic acid [cytosol] + ATP [cytosol] + CoA [cytosol]

12200. (reversible) (No3) (HMR_0389_REVNo3)
   0.000231481 prot_O14975 [extracellular] + pmet_HMR_0389_REV [cytosol] → 10,13,16,19-docosatetraenoic acid [cytosol] + ATP [cytosol] + CoA [cytosol]

12201. (reversible) (No4) (HMR_0389_REVNo4)
   0.000231481 prot_P33121 [extracellular] + pmet_HMR_0389_REV [cytosol] → 10,13,16,19-docosatetraenoic acid [cytosol] + ATP [cytosol] + CoA [cytosol]

12202. (reversible) (No5) (HMR_0389_REVNo5)
   0.000231481 prot_Q9UKU0 [extracellular] + pmet_HMR_0389_REV [cytosol] → 10,13,16,19-docosatetraenoic acid [cytosol] + ATP [cytosol] + CoA [cytosol]

12203. (reversible) (No6) (HMR_0389_REVNo6)
   0.000231481 prot_Q9ULC5 [extracellular] + pmet_HMR_0389_REV [cytosol] → 10,13,16,19-docosatetraenoic acid [cytosol] + ATP [cytosol] + CoA [cytosol]

12204. (reversible) (No1) (HMR_0393_REVNo1)
   0.000231481 prot_O60488 [extracellular] + pmet_HMR_0393_REV [cytosol] → 12,15,18,21-tetracosatetraenoic acid [cytosol] + ATP [cytosol] + CoA [cytosol]

12205. (reversible) (No2) (HMR_0393_REVNo2)
   0.000231481 prot_O95573 [extracellular] + pmet_HMR_0393_REV [cytosol] → 12,15,18,21-tetracosatetraenoic acid [cytosol] + ATP [cytosol] + CoA [cytosol]

12206. (reversible) (No3) (HMR_0393_REVNo3)
   0.000231481 prot_O14975 [extracellular] + pmet_HMR_0393_REV [cytosol] → 12,15,18,21-tetracosatetraenoic acid [cytosol] + ATP [cytosol] + CoA [cytosol]

12207. (reversible) (No4) (HMR_0393_REVNo4)
   0.000231481 prot_P33121 [extracellular] + pmet_HMR_0393_REV [cytosol] → 12,15,18,21-tetracosatetraenoic acid [cytosol] + ATP [cytosol] + CoA [cytosol]

12208. (reversible) (No5) (HMR_0393_REVNo5)
   0.000231481 prot_Q9UKU0 [extracellular] + pmet_HMR_0393_REV [cytosol] → 12,15,18,21-tetracosatetraenoic acid [cytosol] + ATP [cytosol] + CoA [cytosol]

12209. (reversible) (No6) (HMR_0393_REVNo6)
   0.000231481 prot_Q9ULC5 [extracellular] + pmet_HMR_0393_REV [cytosol] → 12,15,18,21-tetracosatetraenoic acid [cytosol] + ATP [cytosol] + CoA [cytosol]

12210. (reversible) (No1) (HMR_0397_REVNo1)
   0.00957854 prot_O60488 [extracellular] + pmet_HMR_0397_REV [cytosol] → AMP [cytosol] + linoleoyl-CoA [cytosol] + PPi [cytosol]

12211. (reversible) (No2) (HMR_0397_REVNo2)
   0.00957854 prot_O95573 [extracellular] + pmet_HMR_0397_REV [cytosol] → AMP [cytosol] + linoleoyl-CoA [cytosol] + PPi [cytosol]

12212. (reversible) (No3) (HMR_0397_REVNo3)
   0.00957854 prot_O14975 [extracellular] + pmet_HMR_0397_REV [cytosol] → AMP [cytosol] + linoleoyl-CoA [cytosol] + PPi [cytosol]

12213. (reversible) (No4) (HMR_0397_REVNo4)
   0.00957854 prot_P33121 [extracellular] + pmet_HMR_0397_REV [cytosol] → AMP [cytosol] + linoleoyl-CoA [cytosol] + PPi [cytosol]

12214. (reversible) (No5) (HMR_0397_REVNo5)
   0.00957854 prot_Q9UKU0 [extracellular] + pmet_HMR_0397_REV [cytosol] → AMP [cytosol] + linoleoyl-CoA [cytosol] + PPi [cytosol]

12215. (reversible) (No6) (HMR_0397_REVNo6)
   0.00957854 prot_Q9ULC5 [extracellular] + pmet_HMR_0397_REV [cytosol] → AMP [cytosol] + linoleoyl-CoA [cytosol] + PPi [cytosol]

12216. (reversible) (No1) (HMR_0401_REVNo1)
   0.00957854 prot_O60488 [extracellular] + pmet_HMR_0401_REV [cytosol] → AMP [cytosol] + gamma-linolenoyl-CoA [cytosol] + PPi [cytosol]

12217. (reversible) (No2) (HMR_0401_REVNo2)
   0.00957854 prot_O95573 [extracellular] + pmet_HMR_0401_REV [cytosol] → AMP [cytosol] + gamma-linolenoyl-CoA [cytosol] + PPi [cytosol]

12218. (reversible) (No3) (HMR_0401_REVNo3)
   0.00957854 prot_O14975 [extracellular] + pmet_HMR_0401_REV [cytosol] → AMP [cytosol] + gamma-linolenoyl-CoA [cytosol] + PPi [cytosol]

12219. (reversible) (No4) (HMR_0401_REVNo4)
   0.00957854 prot_P33121 [extracellular] + pmet_HMR_0401_REV [cytosol] → AMP [cytosol] + gamma-linolenoyl-CoA [cytosol] + PPi [cytosol]

12220. (reversible) (No5) (HMR_0401_REVNo5)
   0.00957854 prot_Q9UKU0 [extracellular] + pmet_HMR_0401_REV [cytosol] → AMP [cytosol] + gamma-linolenoyl-CoA [cytosol] + PPi [cytosol]

12221. (reversible) (No6) (HMR_0401_REVNo6)
   0.00957854 prot_Q9ULC5 [extracellular] + pmet_HMR_0401_REV [cytosol] → AMP [cytosol] + gamma-linolenoyl-CoA [cytosol] + PPi [cytosol]

12222. (reversible) (No1) (HMR_0405_REVNo1)
   0.00957854 prot_O60488 [extracellular] + pmet_HMR_0405_REV [cytosol] → AMP [cytosol] + dihomo-gamma-linolenoyl-CoA [cytosol] + PPi [cytosol]

12223. (reversible) (No2) (HMR_0405_REVNo2)
   0.00957854 prot_O95573 [extracellular] + pmet_HMR_0405_REV [cytosol] → AMP [cytosol] + dihomo-gamma-linolenoyl-CoA [cytosol] + PPi [cytosol]

12224. (reversible) (No3) (HMR_0405_REVNo3)
   0.00957854 prot_O14975 [extracellular] + pmet_HMR_0405_REV [cytosol] → AMP [cytosol] + dihomo-gamma-linolenoyl-CoA [cytosol] + PPi [cytosol]

12225. (reversible) (No4) (HMR_0405_REVNo4)
   0.00957854 prot_P33121 [extracellular] + pmet_HMR_0405_REV [cytosol] → AMP [cytosol] + dihomo-gamma-linolenoyl-CoA [cytosol] + PPi [cytosol]

12226. (reversible) (No5) (HMR_0405_REVNo5)
   0.00957854 prot_Q9UKU0 [extracellular] + pmet_HMR_0405_REV [cytosol] → AMP [cytosol] + dihomo-gamma-linolenoyl-CoA [cytosol] + PPi [cytosol]

12227. (reversible) (No6) (HMR_0405_REVNo6)
   0.00957854 prot_Q9ULC5 [extracellular] + pmet_HMR_0405_REV [cytosol] → AMP [cytosol] + dihomo-gamma-linolenoyl-CoA [cytosol] + PPi [cytosol]

12228. (reversible) (No1) (HMR_0409_REVNo1)
   0.00957854 prot_O60488 [extracellular] + pmet_HMR_0409_REV [cytosol] → AMP [cytosol] + arachidonyl-CoA [cytosol] + PPi [cytosol]

12229. (reversible) (No2) (HMR_0409_REVNo2)
   0.00957854 prot_O95573 [extracellular] + pmet_HMR_0409_REV [cytosol] → AMP [cytosol] + arachidonyl-CoA [cytosol] + PPi [cytosol]

12230. (reversible) (No3) (HMR_0409_REVNo3)
   0.00957854 prot_O14975 [extracellular] + pmet_HMR_0409_REV [cytosol] → AMP [cytosol] + arachidonyl-CoA [cytosol] + PPi [cytosol]

12231. (reversible) (No4) (HMR_0409_REVNo4)
   0.00957854 prot_P33121 [extracellular] + pmet_HMR_0409_REV [cytosol] → AMP [cytosol] + arachidonyl-CoA [cytosol] + PPi [cytosol]

12232. (reversible) (No5) (HMR_0409_REVNo5)
   0.00957854 prot_Q9UKU0 [extracellular] + pmet_HMR_0409_REV [cytosol] → AMP [cytosol] + arachidonyl-CoA [cytosol] + PPi [cytosol]

12233. (reversible) (No6) (HMR_0409_REVNo6)
   0.00957854 prot_Q9ULC5 [extracellular] + pmet_HMR_0409_REV [cytosol] → AMP [cytosol] + arachidonyl-CoA [cytosol] + PPi [cytosol]

12234. (reversible) (No1) (HMR_0413_REVNo1)
   0.00957854 prot_O60488 [extracellular] + pmet_HMR_0413_REV [cytosol] → (7Z,10Z,13Z,16Z)-docosatetraenoyl-CoA [cytosol] + AMP [cytosol] + PPi [cytosol]

12235. (reversible) (No2) (HMR_0413_REVNo2)
   0.00957854 prot_O95573 [extracellular] + pmet_HMR_0413_REV [cytosol] → (7Z,10Z,13Z,16Z)-docosatetraenoyl-CoA [cytosol] + AMP [cytosol] + PPi [cytosol]

12236. (reversible) (No3) (HMR_0413_REVNo3)
   0.00957854 prot_O14975 [extracellular] + pmet_HMR_0413_REV [cytosol] → (7Z,10Z,13Z,16Z)-docosatetraenoyl-CoA [cytosol] + AMP [cytosol] + PPi [cytosol]

12237. (reversible) (No4) (HMR_0413_REVNo4)
   0.00957854 prot_P33121 [extracellular] + pmet_HMR_0413_REV [cytosol] → (7Z,10Z,13Z,16Z)-docosatetraenoyl-CoA [cytosol] + AMP [cytosol] + PPi [cytosol]

12238. (reversible) (No5) (HMR_0413_REVNo5)
   0.00957854 prot_Q9UKU0 [extracellular] + pmet_HMR_0413_REV [cytosol] → (7Z,10Z,13Z,16Z)-docosatetraenoyl-CoA [cytosol] + AMP [cytosol] + PPi [cytosol]

12239. (reversible) (No6) (HMR_0413_REVNo6)
   0.00957854 prot_Q9ULC5 [extracellular] + pmet_HMR_0413_REV [cytosol] → (7Z,10Z,13Z,16Z)-docosatetraenoyl-CoA [cytosol] + AMP [cytosol] + PPi [cytosol]

12240. (reversible) (No1) (HMR_0417_REVNo1)
   0.000231481 prot_O60488 [extracellular] + pmet_HMR_0417_REV [cytosol] → (9Z,12Z,15Z,18Z)-TTA [cytosol] + ATP [cytosol] + CoA [cytosol]

12241. (reversible) (No2) (HMR_0417_REVNo2)
   0.000231481 prot_O95573 [extracellular] + pmet_HMR_0417_REV [cytosol] → (9Z,12Z,15Z,18Z)-TTA [cytosol] + ATP [cytosol] + CoA [cytosol]

12242. (reversible) (No3) (HMR_0417_REVNo3)
   0.000231481 prot_O14975 [extracellular] + pmet_HMR_0417_REV [cytosol] → (9Z,12Z,15Z,18Z)-TTA [cytosol] + ATP [cytosol] + CoA [cytosol]

12243. (reversible) (No4) (HMR_0417_REVNo4)
   0.000231481 prot_P33121 [extracellular] + pmet_HMR_0417_REV [cytosol] → (9Z,12Z,15Z,18Z)-TTA [cytosol] + ATP [cytosol] + CoA [cytosol]

12244. (reversible) (No5) (HMR_0417_REVNo5)
   0.000231481 prot_Q9UKU0 [extracellular] + pmet_HMR_0417_REV [cytosol] → (9Z,12Z,15Z,18Z)-TTA [cytosol] + ATP [cytosol] + CoA [cytosol]

12245. (reversible) (No6) (HMR_0417_REVNo6)
   0.000231481 prot_Q9ULC5 [extracellular] + pmet_HMR_0417_REV [cytosol] → (9Z,12Z,15Z,18Z)-TTA [cytosol] + ATP [cytosol] + CoA [cytosol]

12246. (reversible) (No1) (HMR_0421_REVNo1)
   0.000231481 prot_O60488 [extracellular] + pmet_HMR_0421_REV [cytosol] → (6Z,9Z,12Z,15Z,18Z)-TPA [cytosol] + ATP [cytosol] + CoA [cytosol]

12247. (reversible) (No2) (HMR_0421_REVNo2)
   0.000231481 prot_O95573 [extracellular] + pmet_HMR_0421_REV [cytosol] → (6Z,9Z,12Z,15Z,18Z)-TPA [cytosol] + ATP [cytosol] + CoA [cytosol]

12248. (reversible) (No3) (HMR_0421_REVNo3)
   0.000231481 prot_O14975 [extracellular] + pmet_HMR_0421_REV [cytosol] → (6Z,9Z,12Z,15Z,18Z)-TPA [cytosol] + ATP [cytosol] + CoA [cytosol]

12249. (reversible) (No4) (HMR_0421_REVNo4)
   0.000231481 prot_P33121 [extracellular] + pmet_HMR_0421_REV [cytosol] → (6Z,9Z,12Z,15Z,18Z)-TPA [cytosol] + ATP [cytosol] + CoA [cytosol]

12250. (reversible) (No5) (HMR_0421_REVNo5)
   0.000231481 prot_Q9UKU0 [extracellular] + pmet_HMR_0421_REV [cytosol] → (6Z,9Z,12Z,15Z,18Z)-TPA [cytosol] + ATP [cytosol] + CoA [cytosol]

12251. (reversible) (No6) (HMR_0421_REVNo6)
   0.000231481 prot_Q9ULC5 [extracellular] + pmet_HMR_0421_REV [cytosol] → (6Z,9Z,12Z,15Z,18Z)-TPA [cytosol] + ATP [cytosol] + CoA [cytosol]

12252. (reversible) (No1) (HMR_0425_REVNo1)
   0.000231481 prot_O60488 [extracellular] + pmet_HMR_0425_REV [cytosol] → (4Z,7Z,10Z,13Z,16Z)-DPA [cytosol] + ATP [cytosol] + CoA [cytosol]

12253. (reversible) (No2) (HMR_0425_REVNo2)
   0.000231481 prot_O95573 [extracellular] + pmet_HMR_0425_REV [cytosol] → (4Z,7Z,10Z,13Z,16Z)-DPA [cytosol] + ATP [cytosol] + CoA [cytosol]

12254. (reversible) (No3) (HMR_0425_REVNo3)
   0.000231481 prot_O14975 [extracellular] + pmet_HMR_0425_REV [cytosol] → (4Z,7Z,10Z,13Z,16Z)-DPA [cytosol] + ATP [cytosol] + CoA [cytosol]

12255. (reversible) (No4) (HMR_0425_REVNo4)
   0.000231481 prot_P33121 [extracellular] + pmet_HMR_0425_REV [cytosol] → (4Z,7Z,10Z,13Z,16Z)-DPA [cytosol] + ATP [cytosol] + CoA [cytosol]

12256. (reversible) (No5) (HMR_0425_REVNo5)
   0.000231481 prot_Q9UKU0 [extracellular] + pmet_HMR_0425_REV [cytosol] → (4Z,7Z,10Z,13Z,16Z)-DPA [cytosol] + ATP [cytosol] + CoA [cytosol]

12257. (reversible) (No6) (HMR_0425_REVNo6)
   0.000231481 prot_Q9ULC5 [extracellular] + pmet_HMR_0425_REV [cytosol] → (4Z,7Z,10Z,13Z,16Z)-DPA [cytosol] + ATP [cytosol] + CoA [cytosol]

12258. (reversible) (No1) (HMR_0429_REVNo1)
   0.000231481 prot_O60488 [extracellular] + pmet_HMR_0429_REV [cytosol] → (11Z,14Z)-eicosadienoic acid [cytosol] + ATP [cytosol] + CoA [cytosol]

12259. (reversible) (No2) (HMR_0429_REVNo2)
   0.000231481 prot_O95573 [extracellular] + pmet_HMR_0429_REV [cytosol] → (11Z,14Z)-eicosadienoic acid [cytosol] + ATP [cytosol] + CoA [cytosol]

12260. (reversible) (No3) (HMR_0429_REVNo3)
   0.000231481 prot_O14975 [extracellular] + pmet_HMR_0429_REV [cytosol] → (11Z,14Z)-eicosadienoic acid [cytosol] + ATP [cytosol] + CoA [cytosol]

12261. (reversible) (No4) (HMR_0429_REVNo4)
   0.000231481 prot_P33121 [extracellular] + pmet_HMR_0429_REV [cytosol] → (11Z,14Z)-eicosadienoic acid [cytosol] + ATP [cytosol] + CoA [cytosol]

12262. (reversible) (No5) (HMR_0429_REVNo5)
   0.000231481 prot_Q9UKU0 [extracellular] + pmet_HMR_0429_REV [cytosol] → (11Z,14Z)-eicosadienoic acid [cytosol] + ATP [cytosol] + CoA [cytosol]

12263. (reversible) (No6) (HMR_0429_REVNo6)
   0.000231481 prot_Q9ULC5 [extracellular] + pmet_HMR_0429_REV [cytosol] → (11Z,14Z)-eicosadienoic acid [cytosol] + ATP [cytosol] + CoA [cytosol]

12264. (reversible) (No1) (HMR_0433_REVNo1)
   0.000231481 prot_O60488 [extracellular] + pmet_HMR_0433_REV [cytosol] → (13Z,16Z)-docosadienoic acid [cytosol] + ATP [cytosol] + CoA [cytosol]

12265. (reversible) (No2) (HMR_0433_REVNo2)
   0.000231481 prot_O95573 [extracellular] + pmet_HMR_0433_REV [cytosol] → (13Z,16Z)-docosadienoic acid [cytosol] + ATP [cytosol] + CoA [cytosol]

12266. (reversible) (No3) (HMR_0433_REVNo3)
   0.000231481 prot_O14975 [extracellular] + pmet_HMR_0433_REV [cytosol] → (13Z,16Z)-docosadienoic acid [cytosol] + ATP [cytosol] + CoA [cytosol]

12267. (reversible) (No4) (HMR_0433_REVNo4)
   0.000231481 prot_P33121 [extracellular] + pmet_HMR_0433_REV [cytosol] → (13Z,16Z)-docosadienoic acid [cytosol] + ATP [cytosol] + CoA [cytosol]

12268. (reversible) (No5) (HMR_0433_REVNo5)
   0.000231481 prot_Q9UKU0 [extracellular] + pmet_HMR_0433_REV [cytosol] → (13Z,16Z)-docosadienoic acid [cytosol] + ATP [cytosol] + CoA [cytosol]

12269. (reversible) (No6) (HMR_0433_REVNo6)
   0.000231481 prot_Q9ULC5 [extracellular] + pmet_HMR_0433_REV [cytosol] → (13Z,16Z)-docosadienoic acid [cytosol] + ATP [cytosol] + CoA [cytosol]

12270. (reversible) (No1) (HMR_0437_REVNo1)
   0.00957854 prot_O60488 [extracellular] + pmet_HMR_0437_REV [cytosol] → 10,13,16-docosatrienoyl-CoA [cytosol] + AMP [cytosol] + PPi [cytosol]

12271. (reversible) (No2) (HMR_0437_REVNo2)
   0.00957854 prot_O95573 [extracellular] + pmet_HMR_0437_REV [cytosol] → 10,13,16-docosatrienoyl-CoA [cytosol] + AMP [cytosol] + PPi [cytosol]

12272. (reversible) (No3) (HMR_0437_REVNo3)
   0.00957854 prot_O14975 [extracellular] + pmet_HMR_0437_REV [cytosol] → 10,13,16-docosatrienoyl-CoA [cytosol] + AMP [cytosol] + PPi [cytosol]

12273. (reversible) (No4) (HMR_0437_REVNo4)
   0.00957854 prot_P33121 [extracellular] + pmet_HMR_0437_REV [cytosol] → 10,13,16-docosatrienoyl-CoA [cytosol] + AMP [cytosol] + PPi [cytosol]

12274. (reversible) (No5) (HMR_0437_REVNo5)
   0.00957854 prot_Q9UKU0 [extracellular] + pmet_HMR_0437_REV [cytosol] → 10,13,16-docosatrienoyl-CoA [cytosol] + AMP [cytosol] + PPi [cytosol]

12275. (reversible) (No6) (HMR_0437_REVNo6)
   0.00957854 prot_Q9ULC5 [extracellular] + pmet_HMR_0437_REV [cytosol] → 10,13,16-docosatrienoyl-CoA [cytosol] + AMP [cytosol] + PPi [cytosol]

12276. (reversible) (No1) (HMR_2942_REVNo1)
   0.00957854 prot_O60488 [extracellular] + pmet_HMR_2942_REV [endoplasmic reticulum] → AMP [endoplasmic reticulum] + lauroyl-CoA [endoplasmic reticulum] + PPi [endoplasmic reticulum]

12277. (reversible) (No2) (HMR_2942_REVNo2)
   0.00957854 prot_O95573 [extracellular] + pmet_HMR_2942_REV [endoplasmic reticulum] → AMP [endoplasmic reticulum] + lauroyl-CoA [endoplasmic reticulum] + PPi [endoplasmic reticulum]

12278. (reversible) (No3) (HMR_2942_REVNo3)
   0.00957854 prot_O14975 [extracellular] + pmet_HMR_2942_REV [endoplasmic reticulum] → AMP [endoplasmic reticulum] + lauroyl-CoA [endoplasmic reticulum] + PPi [endoplasmic reticulum]

12279. (reversible) (No4) (HMR_2942_REVNo4)
   0.00957854 prot_P33121 [extracellular] + pmet_HMR_2942_REV [endoplasmic reticulum] → AMP [endoplasmic reticulum] + lauroyl-CoA [endoplasmic reticulum] + PPi [endoplasmic reticulum]

12280. (reversible) (No5) (HMR_2942_REVNo5)
   0.00957854 prot_Q9UKU0 [extracellular] + pmet_HMR_2942_REV [endoplasmic reticulum] → AMP [endoplasmic reticulum] + lauroyl-CoA [endoplasmic reticulum] + PPi [endoplasmic reticulum]

12281. (reversible) (No6) (HMR_2942_REVNo6)
   0.00957854 prot_Q9ULC5 [extracellular] + pmet_HMR_2942_REV [endoplasmic reticulum] → AMP [endoplasmic reticulum] + lauroyl-CoA [endoplasmic reticulum] + PPi [endoplasmic reticulum]

12282. (reversible) (No1) (HMR_2943_REVNo1)
   0.00957854 prot_O60488 [extracellular] + pmet_HMR_2943_REV [endoplasmic reticulum] → AMP [endoplasmic reticulum] + PPi [endoplasmic reticulum] + tridecanoyl-CoA [endoplasmic reticulum]

12283. (reversible) (No2) (HMR_2943_REVNo2)
   0.00957854 prot_O95573 [extracellular] + pmet_HMR_2943_REV [endoplasmic reticulum] → AMP [endoplasmic reticulum] + PPi [endoplasmic reticulum] + tridecanoyl-CoA [endoplasmic reticulum]

12284. (reversible) (No3) (HMR_2943_REVNo3)
   0.00957854 prot_O14975 [extracellular] + pmet_HMR_2943_REV [endoplasmic reticulum] → AMP [endoplasmic reticulum] + PPi [endoplasmic reticulum] + tridecanoyl-CoA [endoplasmic reticulum]

12285. (reversible) (No4) (HMR_2943_REVNo4)
   0.00957854 prot_P33121 [extracellular] + pmet_HMR_2943_REV [endoplasmic reticulum] → AMP [endoplasmic reticulum] + PPi [endoplasmic reticulum] + tridecanoyl-CoA [endoplasmic reticulum]

12286. (reversible) (No5) (HMR_2943_REVNo5)
   0.00957854 prot_Q9UKU0 [extracellular] + pmet_HMR_2943_REV [endoplasmic reticulum] → AMP [endoplasmic reticulum] + PPi [endoplasmic reticulum] + tridecanoyl-CoA [endoplasmic reticulum]

12287. (reversible) (No6) (HMR_2943_REVNo6)
   0.00957854 prot_Q9ULC5 [extracellular] + pmet_HMR_2943_REV [endoplasmic reticulum] → AMP [endoplasmic reticulum] + PPi [endoplasmic reticulum] + tridecanoyl-CoA [endoplasmic reticulum]

12288. (reversible) (No1) (HMR_2944_REVNo1)
   0.00957854 prot_O60488 [extracellular] + pmet_HMR_2944_REV [endoplasmic reticulum] → AMP [endoplasmic reticulum] + myristoyl-CoA [endoplasmic reticulum] + PPi [endoplasmic reticulum]

12289. (reversible) (No2) (HMR_2944_REVNo2)
   0.00957854 prot_O95573 [extracellular] + pmet_HMR_2944_REV [endoplasmic reticulum] → AMP [endoplasmic reticulum] + myristoyl-CoA [endoplasmic reticulum] + PPi [endoplasmic reticulum]

12290. (reversible) (No3) (HMR_2944_REVNo3)
   0.00957854 prot_O14975 [extracellular] + pmet_HMR_2944_REV [endoplasmic reticulum] → AMP [endoplasmic reticulum] + myristoyl-CoA [endoplasmic reticulum] + PPi [endoplasmic reticulum]

12291. (reversible) (No4) (HMR_2944_REVNo4)
   0.00957854 prot_P33121 [extracellular] + pmet_HMR_2944_REV [endoplasmic reticulum] → AMP [endoplasmic reticulum] + myristoyl-CoA [endoplasmic reticulum] + PPi [endoplasmic reticulum]

12292. (reversible) (No5) (HMR_2944_REVNo5)
   0.00957854 prot_Q9UKU0 [extracellular] + pmet_HMR_2944_REV [endoplasmic reticulum] → AMP [endoplasmic reticulum] + myristoyl-CoA [endoplasmic reticulum] + PPi [endoplasmic reticulum]

12293. (reversible) (No6) (HMR_2944_REVNo6)
   0.00957854 prot_Q9ULC5 [extracellular] + pmet_HMR_2944_REV [endoplasmic reticulum] → AMP [endoplasmic reticulum] + myristoyl-CoA [endoplasmic reticulum] + PPi [endoplasmic reticulum]

12294. (reversible) (No1) (HMR_2945_REVNo1)
   0.00957854 prot_O60488 [extracellular] + pmet_HMR_2945_REV [endoplasmic reticulum] → 5-tetradecenoyl-CoA [endoplasmic reticulum] + AMP [endoplasmic reticulum] + PPi [endoplasmic reticulum]

12295. (reversible) (No2) (HMR_2945_REVNo2)
   0.00957854 prot_O95573 [extracellular] + pmet_HMR_2945_REV [endoplasmic reticulum] → 5-tetradecenoyl-CoA [endoplasmic reticulum] + AMP [endoplasmic reticulum] + PPi [endoplasmic reticulum]

12296. (reversible) (No3) (HMR_2945_REVNo3)
   0.00957854 prot_O14975 [extracellular] + pmet_HMR_2945_REV [endoplasmic reticulum] → 5-tetradecenoyl-CoA [endoplasmic reticulum] + AMP [endoplasmic reticulum] + PPi [endoplasmic reticulum]

12297. (reversible) (No4) (HMR_2945_REVNo4)
   0.00957854 prot_P33121 [extracellular] + pmet_HMR_2945_REV [endoplasmic reticulum] → 5-tetradecenoyl-CoA [endoplasmic reticulum] + AMP [endoplasmic reticulum] + PPi [endoplasmic reticulum]

12298. (reversible) (No5) (HMR_2945_REVNo5)
   0.00957854 prot_Q9UKU0 [extracellular] + pmet_HMR_2945_REV [endoplasmic reticulum] → 5-tetradecenoyl-CoA [endoplasmic reticulum] + AMP [endoplasmic reticulum] + PPi [endoplasmic reticulum]

12299. (reversible) (No6) (HMR_2945_REVNo6)
   0.00957854 prot_Q9ULC5 [extracellular] + pmet_HMR_2945_REV [endoplasmic reticulum] → 5-tetradecenoyl-CoA [endoplasmic reticulum] + AMP [endoplasmic reticulum] + PPi [endoplasmic reticulum]

12300. (reversible) (No1) (HMR_2946_REVNo1)
   0.000231481 prot_O60488 [extracellular] + pmet_HMR_2946_REV [endoplasmic reticulum] → (9E)-tetradecenoic acid [endoplasmic reticulum] + ATP [endoplasmic reticulum] + CoA [endoplasmic reticulum]

12301. (reversible) (No2) (HMR_2946_REVNo2)
   0.000231481 prot_O95573 [extracellular] + pmet_HMR_2946_REV [endoplasmic reticulum] → (9E)-tetradecenoic acid [endoplasmic reticulum] + ATP [endoplasmic reticulum] + CoA [endoplasmic reticulum]

12302. (reversible) (No3) (HMR_2946_REVNo3)
   0.000231481 prot_O14975 [extracellular] + pmet_HMR_2946_REV [endoplasmic reticulum] → (9E)-tetradecenoic acid [endoplasmic reticulum] + ATP [endoplasmic reticulum] + CoA [endoplasmic reticulum]

12303. (reversible) (No4) (HMR_2946_REVNo4)
   0.000231481 prot_P33121 [extracellular] + pmet_HMR_2946_REV [endoplasmic reticulum] → (9E)-tetradecenoic acid [endoplasmic reticulum] + ATP [endoplasmic reticulum] + CoA [endoplasmic reticulum]

12304. (reversible) (No5) (HMR_2946_REVNo5)
   0.000231481 prot_Q9UKU0 [extracellular] + pmet_HMR_2946_REV [endoplasmic reticulum] → (9E)-tetradecenoic acid [endoplasmic reticulum] + ATP [endoplasmic reticulum] + CoA [endoplasmic reticulum]